Phenylalanine, tyrosine and tryptophan biosynthesis in Eggerthella lenta (metagenomic species pangenome msp_0573)
Subsystem of Gut microbiome atlas model msp_0573, a genome-scale metabolic model of Eggerthella lenta (metagenomic species pangenome msp_0573). It holds 15 reactions.
The model file names no subsystems; reactions are grouped by the subsystem or pathway that their identifiers have in BiGG, VMH, KEGG or MetaCyc, so a group may be only a fragment of its pathway.

- L-Serine + indol => H2O + L-Tryptophan in the cytosol. L-Serine hydro-lyase (adding indoleglycerol-phosphate) (EC 4.2.1.20), no gene assigned.
- H+ + Pretyrosine => H2O + CO2 + L-Phenylalanine in the cytosol. L-Arogenate hydro-lyase (decarboxylating) (EC 4.2.1.51, 4.2.1.91), no gene assigned.
- H2O + Phosphoenolpyruvate + D-Erythrose4-phosphate => Phosphate + H+ + DAHP in the cytosol. Phosphoenolpyruvate:D-erythrose-4-phosphate (EC 2.5.1.54, 4.1.2.15), no gene assigned.
- DAHP => Phosphate + H+ + 5-Dehydroquinate in the cytosol. 2-Dehydro-3-deoxy-D-arabino-heptonate 7-phosphate phosphate-lyase (EC 4.2.3.4, 4.6.1.3), no gene assigned.
- 5-Dehydroquinate => H2O + 3-Dehydroshikimate in the cytosol. 3-Dehydroquinate hydro-lyase (EC 4.2.1.10), no gene assigned.
- NADP + Shikimate <=> NADPH + H+ + 3-Dehydroshikimate in the cytosol. Shikimate:NADP+ 5-oxidoreductase (EC 1.1.1.25, 1.1.1.282), no gene assigned.
- Glyceraldehyde3-phosphate + indol => Indoleglycerol phosphate in the cytosol. (1S,2R)-1-C-(indol-3-yl)glycerol 3-phosphate (EC 4.1.2.8, 4.2.1.20), no gene assigned.
- ATP + Shikimate => ADP + 3-phosphoshikimate in the cytosol. ATP:shikimate 3-phosphotransferase (EC 2.7.1.71), no gene assigned.
- Phosphoenolpyruvate + 3-phosphoshikimate <=> Phosphate + H+ + 5-O--1-Carboxyvinyl-3-phosphoshikimate in the cytosol. Phosphoenolpyruvate:3-phosphoshikimate (EC 2.5.1.19), no gene assigned.
- 5-O--1-Carboxyvinyl-3-phosphoshikimate => Phosphate + H+ + Chorismate in the cytosol. 5-O-(1-Carboxyvinyl)-3-phosphoshikimate phosphate-lyase (EC 4.2.3.5), no gene assigned.
- NH3 + Chorismate => H2O + Pyruvate + H+ + Anthranilate in the cytosol. Chorismate pyruvate-lyase (amino-accepting) (EC 4.1.3.27), no gene assigned.
- L-Glutamine + Chorismate => Pyruvate + L-Glutamate + H+ + Anthranilate in the cytosol. Chorismate pyruvate-lyase (amino-accepting) (EC 4.1.3.27), no gene assigned.
- Chorismate => Prephenate in the cytosol. Chorismate pyruvatemutase (EC 5.4.99.5), no gene assigned.
- H+ + Prephenate => H2O + CO2 + Phenylpyruvate in the cytosol. Prephenate hydro-lyase (decarboxylating) (EC 4.2.1.51, 4.2.1.91), no gene assigned.
- NAD + Prephenate => NADH + CO2 + p-hydroxyphenylpyruvate in the cytosol. Prephenate:NAD+ oxidoreductase(decarboxylating) (EC 1.3.1.12, 1.3.1.43, 1.3.1.52), no gene assigned.